2015_08_10_model (marichards/methanococcus): Purine Conversions; Pyrimidine Conversions
Organism: an organism or community that the file does not name
8 reactions and 1 gene.

1. ATP:nucleoside-diphosphate phosphatransferase, EC 2.7.4.6
   ATP + UDP <-> ADP + UTP  (cytosol)
   Genes: mmp0283

2. ATP:nucleoside-diphosphate phosphatransferase, EC 2.7.4.6
   ATP + dADP <-> ADP + dATP  (cytosol)
   Genes: mmp0283

3. ATP:nucleoside-diphosphate phosphatransferase, EC 2.7.4.6
   ATP + CDP <-> ADP + CTP  (cytosol)
   Genes: mmp0283

4. ATP:nucleoside-diphosphate phosphatransferase, EC 2.7.4.6
   ATP + dCDP <-> ADP + dCTP  (cytosol)
   Genes: mmp0283

5. ATP:nucleoside-diphosphate phosphatransferase, EC 2.7.4.6
   ATP + IDP <-> ADP + ITP  (cytosol)
   Genes: mmp0283

6. ATP:nucleoside-diphosphate phosphatransferase, EC 2.7.4.6
   ATP + dTDP <-> ADP + TTP  (cytosol)
   Genes: mmp0283

7. ATP:nucleoside-diphosphate phosphatransferase, EC 2.7.4.6
   ATP + dGDP <-> ADP + dGTP  (cytosol)
   Genes: mmp0283

8. ATP:nucleoside-diphosphate phosphatransferase, EC 2.7.4.6
   ATP + GDP <-> ADP + GTP  (cytosol)
   Genes: mmp0283